AGORA2 Escherichia coli KTE178: Propanoate metabolism
Organism: Escherichia coli KTE178
11 reactions and 13 genes.

reaction | equation | compartment | EC | gene rule | PMID
AACOAT: Acetoacetyl Coenzyme A:Acetate Coa-Transferase | Acetoacetate + ATP + CoA → Acetoacetyl-CoA + AMP + Diphosphate | cytosol | 6.2.1.16 | unknown gene and A137_RS12485 | -
MMM2r: Methylmalonyl-CoA mutase | Succinyl-CoA ⇌ (R)-methylmalonyl-CoA(5-) | cytosol | 5.4.99.2 | A137_RS06700 | -
OBTFL: 2-Oxobutanoate formate lyase | 2-Oxobutanoate + CoA → Formate + Propanoyl-CoA | cytosol | 2.3.1.54 | (A137_RS05215 or A137_RS01040 or A137_RS18050) or A137_RS05215 | -
MCITS: 2-Methylcitrate Synthase | H2O + Oxaloacetate + Propanoyl-CoA → 2-methylcitrate(3-) + CoA + H+ | cytosol | 2.3.3.5 | A137_RS20255 | -
MCITD: 2-methylcitrate dehydratase | 2-methylcitrate(3-) → (Z)-but-2-ene-1,2,3-tricarboxylate + H2O | cytosol | 4.2.1.79 | A137_RS20250 | -
MICITD: 2-methylisocitrate dehydratase | (Z)-but-2-ene-1,2,3-tricarboxylate + H2O → (2S,3R)-3-hydroxybutane-1,2,3-tricarboxylate | cytosol | 4.2.1.99 | - | -
MCITL2: methylisocitrate lyase | (2S,3R)-3-hydroxybutane-1,2,3-tricarboxylate ⇌ Pyruvate + Succinate | cytosol | 4.1.3.30 | A137_RS20260 | -
PTA2: Phosphate acetyltransferase | phosphate + Propanoyl-CoA → CoA + Propanoyl phosphate | cytosol | 2.3.1.8 | A137_RS09640 | -
PPAKr: Propionate kinase | ADP + Propanoyl phosphate ⇌ ATP + Propionate | cytosol | 2.7.2.1 | (A137_RS09645 or A137_RS05210) or A137_RS05210 | -
ACCOAL: Acetate Coenzyme A Ligase (ADP-Forming) | ATP + CoA + Propionate → ADP + phosphate + Propanoyl-CoA | cytosol | 6.2.1.13 | A137_RS20245 and A137_RS23955 | -
ACS2: Acetyl Coenzyme A Synthase (Propionate) | ATP + CoA + Propionate → AMP + Propanoyl-CoA + Diphosphate | cytosol | 6.2.1.17 | A137_RS20245 | -